Pathway: RNA degradation - Rhodococcus sp. DN22
KEGG pathway rhoo03018
Organism: Rhodococcus sp. DN22 (Prokaryotes > Bacteria > Actinomycetota > Rhodococcus)
Genes are placed on KEGG's reference pathway by orthology. The organism may not use every step.
Only part of this genome's gene assignments is listed here.
Class: Genetic Information Processing > Folding, sorting and degradation

The correct processing, quality control and turnover of cellular RNA molecules are critical to many aspects in the expression of genetic information. In eukaryotes, two major pathways of mRNA decay exist and both pathways are initiated by poly(A) shortening of the mRNA. In the 5' to 3' pathway, this is followed by decapping which then permits the 5' to 3' exonucleolytic degradation of transcripts. In the 3' to 5' pathway, the exosome, a large multisubunit complex, plays a key role. The exosome exists in archaeal cells, too. In bacteria, endoribonuclease E, a key enzyme involved in RNA decay and processing, organizes a protein complex called degradosome. RNase E or R interacts with the phosphate-dependent exoribonuclease polynucleotide phosphorylase, DEAD-box helicases, and additional factors in the RNA-degrading complex.

Genes:
eno (RA302_20805): enolase 1/2/3 [K01689; EC 4.2.1.11]
eno (RA302_30560): enolase 1/2/3 [K01689; EC 4.2.1.11]
rho (RA302_18955): transcription termination factor Rho [K03628]
dnaK (RA302_06750): molecular chaperone DnaK [K04043]
dnaK (RA302_28570): molecular chaperone DnaK [K04043]
groL (RA302_07630): chaperonin GroEL [K04077; EC 5.6.1.7]
groL (RA302_09595): chaperonin GroEL [K04077; EC 5.6.1.7]
ppk2 (RA302_07675): polyphosphate kinase [K22468; EC 2.7.4.34]
ppk2 (RA302_12290): polyphosphate kinase [K22468; EC 2.7.4.34]
ppk2 (RA302_22405): polyphosphate kinase [K22468; EC 2.7.4.34]
